A KEGG organism pathway
Organism: Arthrobacter sp. YC-RL1 (Prokaryotes > Bacteria > Actinomycetota > Arthrobacter)
Genes are placed on KEGG's reference pathway by orthology. The organism may not use every step.

## Reaction sequence 1
1) L-Serine <=> O-Acetyl-L-serine. L-Serine + Acetyl-CoA <=> O-Acetyl-L-serine + CoA (R00586, EC 2.3.1.30). Catalysed by serine O-acetyltransferase: ATC04_10160.
2) O-Acetyl-L-serine + Hydrogen sulfide => L-Cysteine. O-Acetyl-L-serine + Hydrogen sulfide <=> L-Cysteine + Acetate (R00897, EC 2.5.1.47). Catalysed by cysteine synthase: ATC04_10155.

## Reaction sequence 2 (genes listed for only part of it)
1) L-Aspartate => 4-Phospho-L-aspartate. ATP + L-Aspartate <=> ADP + 4-Phospho-L-aspartate (R00480, EC 2.7.2.4). Catalysed by aspartate kinase: ATC04_16465.
2) 4-Phospho-L-aspartate => L-Aspartate 4-semialdehyde. L-Aspartate 4-semialdehyde + Orthophosphate + NADP+ <=> 4-Phospho-L-aspartate + NADPH + H+ (R02291, EC 1.2.1.11). Catalysed by aspartate-semialdehyde dehydrogenase: ATC04_05920.
3) L-Aspartate 4-semialdehyde <=> L-Homoserine. L-Homoserine + NAD+ <=> L-Aspartate 4-semialdehyde + NADH + H+ (R01773, EC 1.1.1.3). Catalysed by homoserine dehydrogenase: ATC04_11855. Alternatively: L-Homoserine + NADP+ <=> L-Aspartate 4-semialdehyde + NADPH + H+ (R01775, EC 1.1.1.3). Catalysed by homoserine dehydrogenase: ATC04_11855.
4) L-Homoserine <=> O-Succinyl-L-homoserine. Succinyl-CoA + L-Homoserine <=> CoA + O-Succinyl-L-homoserine (R01777, EC 2.3.1.46). Catalysed by homoserine O-acetyltransferase/O-succinyltransferase: ATC04_13535.
5) O-Succinyl-L-homoserine => L-Cystathionine. O-Succinyl-L-homoserine + L-Cysteine <=> L-Cystathionine + Succinate (R03260, EC 2.5.1.48). Catalysed by cystathionine gamma-synthase: ATC04_05605, ATC04_14630, ATC04_15510.
6) From the product of step 3: L-Homoserine => O-Phospho-L-homoserine. ATP + L-Homoserine <=> ADP + O-Phospho-L-homoserine (R01771, EC 2.7.1.39). Catalysed by homoserine kinase: ATC04_11845.
7) O-Phospho-L-homoserine => L-Cystathionine. Reaction R13363. No gene is listed for this step.
8) L-Cystathionine => L-Homocysteine. Reaction R01286. No gene is listed for this step.
9) L-Homocysteine => L-Methionine. 5-Methyltetrahydropteroyltri-L-glutamate + L-Homocysteine <=> Tetrahydropteroyltri-L-glutamate + L-Methionine (R04405, EC 2.1.1.14). Catalysed by 5-methyltetrahydropteroyltriglutamate--homocysteine methyltransferase: ATC04_14650.

## Reaction sequence 3 (genes listed for only part of it)
1) L-Methionine => S-Adenosyl-L-methionine. Orthophosphate + Diphosphate + S-Adenosyl-L-methionine <=> ATP + L-Methionine + H2O (R00177, EC 2.5.1.6). Catalysed by S-adenosylmethionine synthetase: ATC04_09310.
2) S-Adenosyl-L-methionine => S-Adenosyl-L-homocysteine. Reaction R10404. No gene is listed for this step.
3) S-Adenosyl-L-homocysteine => S-Ribosyl-L-homocysteine. S-Adenosyl-L-homocysteine + H2O <=> S-Ribosyl-L-homocysteine + Adenine (R00194, EC 3.2.2.9). Catalysed by adenosylhomocysteine nucleosidase: ATC04_12850.
4) S-Ribosyl-L-homocysteine => L-Homocysteine. S-Ribosyl-L-homocysteine <=> (S)-4,5-Dihydroxypentane-2,3-dione + L-Homocysteine (R01291, EC 4.4.1.21). Catalysed by S-ribosylhomocysteine lyase: ATC04_12845.
5) L-Homocysteine => L-Cystathionine. Reaction R10305. No gene is listed for this step.
6) L-Cystathionine <=> L-Cysteine. Reaction R01001. No gene is listed for this step.

## Further reactions
* 5'-Methylthioadenosine => 5-Methylthio-D-ribose. 5'-Methylthioadenosine + H2O <=> Adenine + 5-Methylthio-D-ribose (R01401, EC 3.2.2.9). Catalysed by adenosylhomocysteine nucleosidase: ATC04_12850.
* 5'-Methylthioadenosine => S-Methyl-5-thio-D-ribose 1-phosphate. 5'-Methylthioadenosine + Orthophosphate <=> Adenine + S-Methyl-5-thio-D-ribose 1-phosphate (R01402, EC 2.4.2.28). Catalysed by purine-nucleoside/S-methyl-5'-thioadenosine phosphorylase / adenosine deaminase: ATC04_07365.
* L-Serine + L-Homocysteine => L-Cystathionine. L-Serine + L-Homocysteine <=> L-Cystathionine + H2O (R01290, EC 4.2.1.22). Catalysed by cystathionine beta-synthase: ATC04_05600.
* Methanethiol => L-Methionine. O-Acetyl-L-homoserine + Methanethiol <=> L-Methionine + Acetate (R00651, EC 2.5.1.49). Catalysed by O-acetylhomoserine (thiol)-lyase: ATC04_13540, ATC04_14635, ATC04_16740.
* L-Homoserine => O-Acetyl-L-homoserine. Acetyl-CoA + L-Homoserine <=> CoA + O-Acetyl-L-homoserine (R01776, EC 2.3.1.31). Catalysed by homoserine O-acetyltransferase/O-succinyltransferase: ATC04_13535.
* O-Acetyl-L-homoserine => L-Homocysteine. O-Acetyl-L-homoserine + Hydrogen sulfide <=> L-Homocysteine + Acetate (R01287, EC 2.5.1.49). Catalysed by O-acetylhomoserine (thiol)-lyase: ATC04_13540, ATC04_14635, ATC04_16740.
* O-Acetyl-L-homoserine => L-Homocysteine. O-Acetyl-L-homoserine + Thiosulfate + Thioredoxin + H+ <=> L-Homocysteine + Sulfite + Thioredoxin disulfide + Acetate (R02026). Catalysed by cystathionine gamma-synthase: ATC04_05605, ATC04_14630, ATC04_15510; O-acetylhomoserine (thiol)-lyase: ATC04_13540, ATC04_14635, ATC04_16740.
* O-Acetyl-L-homoserine => L-Cystathionine. O-Acetyl-L-homoserine + L-Cysteine <=> L-Cystathionine + Acetate (R03217, EC 2.5.1.48). Catalysed by cystathionine gamma-synthase: ATC04_05605, ATC04_14630, ATC04_15510.
* O-Succinyl-L-homoserine => 2-Oxobutanoate. O-Succinyl-L-homoserine + H2O <=> 2-Oxobutanoate + Succinate + Ammonia (R00999, EC 2.5.1.48). Catalysed by cystathionine gamma-synthase: ATC04_05605, ATC04_14630, ATC04_15510.
* 2-Oxobutanoate <=> (S)-2-Aminobutanoate. (S)-2-Aminobutanoate + 2-Oxoglutarate <=> 2-Oxobutanoate + L-Glutamate (R10991, EC 2.6.1.42). Catalysed by branched-chain amino acid aminotransferase: ATC04_10745.
* O-Succinyl-L-homoserine => L-Homocysteine. O-Succinyl-L-homoserine + Hydrogen sulfide <=> L-Homocysteine + Succinate (R01288, EC 2.5.1.48). Catalysed by cystathionine gamma-synthase: ATC04_05605, ATC04_14630, ATC04_15510.
* L-Cysteine <=> Pyruvate. L-Cysteine + H2O <=> Hydrogen sulfide + Pyruvate + Ammonia (R00782, EC 4.4.1.28). Catalysed by L-cysteine desulfidase: ATC04_08825.
* 3-Sulfino-L-alanine => 3-Sulfinylpyruvate. 3-Sulfino-L-alanine + 2-Oxoglutarate <=> 3-Sulfinylpyruvate + L-Glutamate (R02619, EC 2.6.1.1). Catalysed by aspartate aminotransferase: ATC04_06010.
* Mercaptopyruvate => Pyruvate. Mercaptopyruvate + Thioredoxin <=> Hydrogen sulfide + Pyruvate + Thioredoxin disulfide (R03105, EC 2.8.1.2). Catalysed by thiosulfate/3-mercaptopyruvate sulfurtransferase: ATC04_07775, ATC04_11900.
* L-Cysteine <=> Mercaptopyruvate. L-Cysteine + 2-Oxoglutarate <=> Mercaptopyruvate + Glutamate (R00896, EC 2.6.1.1). Catalysed by aspartate aminotransferase: ATC04_06010.
* L-Cysteate <=> 3-Sulfopyruvate. L-Cysteate + 2-Oxoglutarate <=> 3-Sulfopyruvate + L-Glutamate (R02433, EC 2.6.1.1). Catalysed by aspartate aminotransferase: ATC04_06010.
* L-Serine => Dehydroalanine. L-Serine <=> Dehydroalanine + H2O (R00590, EC 4.3.1.17). Catalysed by L-serine dehydratase: ATC04_04500.
* O-Phospho-L-serine <=> 3-Phosphonooxypyruvate. O-Phospho-L-serine + 2-Oxoglutarate <=> 3-Phosphonooxypyruvate + L-Glutamate (R04173, EC 2.6.1.52). Catalysed by phosphoserine aminotransferase: ATC04_15275.
* 3-Phosphonooxypyruvate <=> 3-Phospho-D-glycerate. 3-Phospho-D-glycerate + NAD+ <=> 3-Phosphonooxypyruvate + NADH + H+ (R01513, EC 1.1.1.95). Catalysed by D-3-phosphoglycerate dehydrogenase / 2-oxoglutarate reductase: ATC04_10810.
* O-Phospho-L-serine => L-Cysteine. O-Phospho-L-serine + Hydrogen sulfide <=> L-Cysteine + Orthophosphate (R07274, EC 2.5.1.47). Catalysed by cysteine synthase: ATC04_10155.

The pathway described above: Cysteine and methionine metabolism - Arthrobacter sp. YC-RL1
KEGG pathway ary00270
Class: Metabolism > Amino acid metabolism

## Modules complete in this genome
* Cysteine biosynthesis, serine => cysteine (M00021)
